bin25.mdl (vicru93/Community-scale-metabolic-modelling-in-AD): cyanophycin metabolism
Organism: an organism or community that the file does not name
4 reactions and 4 genes.
The model file names no subsystems; reactions are grouped by the subsystem or pathway that their identifiers have in BiGG, VMH, KEGG or MetaCyc, so a group may be only a fragment of its pathway.

- ATP + L-Aspartate + [L-4-(L-arginin-2-N-yl)aspartate]3 -> ADP + Phosphate + H+ + cyanophycin primer-L-aspartate in the cytosol. [c0] (EC 6.3.2.29), encoded by bin25_SPAdes_re-assembly_contigs.fa_assembly.RAST.CDS.1973 and bin25_SPAdes_re-assembly_contigs.fa_assembly.RAST.CDS.2524. MetaNetX MNXR118081.
- ATP + L-Arginine + cyanophycin primer-L-aspartate <-> ADP + Phosphate + [L-4-(L-arginin-2-N-yl)aspartic acid]n in the cytosol. [c0] (EC 6.3.2.30), encoded by bin25_SPAdes_re-assembly_contigs.fa_assembly.RAST.CDS.1973 and bin25_SPAdes_re-assembly_contigs.fa_assembly.RAST.CDS.2524. MetaNetX MNXR118082.
- ATP + L-Aspartate + [L-4-(L-arginin-2-N-yl)aspartic acid]n <-> ADP + Phosphate + Cyanophycin-aspartate in the cytosol. CphA (ambiguous) (EC 6.3.2.29), encoded by bin25_SPAdes_re-assembly_contigs.fa_assembly.RAST.CDS.1973 and bin25_SPAdes_re-assembly_contigs.fa_assembly.RAST.CDS.2524. Rhea 13278; MetaNetX MNXR115644.
- H2O + [L-4-(L-arginin-2-N-yl)aspartic acid]n <-> (2S)-2-{[(3S)-3-azaniumyl-3-carboxylatopropanoyl]amino}-5-{[azaniumyl(imino)methyl]amino}pentanoate in the cytosol. [c0] (EC 3.4.15.6), encoded by bin25_SPAdes_re-assembly_contigs.fa_assembly.RAST.CDS.1972_mRNA and bin25_SPAdes_re-assembly_contigs.fa_assembly.RAST.CDS.1972. MetaNetX MNXR139987.